GCA_014931415.1 (dienerlab/2026_strain_course): dTDP-L-rhamnose biosynthesis
Organism: an organism or community that the file does not name
6 reactions and 2 genes.

reaction | equation | compartment | EC | gene rule | PMID
rxn00704_c0: alpha-D-Glucose 1-phosphate 1,6-phosphomutase | Glucose-1-phosphate <=> D-glucose-6-phosphate | cytosol | 5.4.2.2 | CP063121_1_776 | -
rxn00778_c0: D-Ribose 1,5-phosphomutase | Ribose 1-phosphate <=> ribose-5-phosphate | cytosol | 5.4.2.2 | CP063121_1_776 | -
rxn01997_c0: dTDPglucose 4,6-hydro-lyase | dTDPglucose => H2O + dTDP-4-oxo-6-deoxy-D-glucose | cytosol | 4.2.1.46 | CP063121_1_239 | -
rxn02379_c0: alpha-D-Hexose 1-phosphate 1,6-phosphomutase | alpha-D-Hexose 1-phosphate <=> alpha-D-Hexose 6-phosphate | cytosol | 5.4.2.2 | CP063121_1_776 | -
rxn12204_c0: alpha-D-glucose 1,6-phosphomutase | Glucose-1-phosphate <=> beta-D-Glucose 6-phosphate | cytosol | 5.4.2.2 | CP063121_1_776 | -
rxn15115_c0: D-Ribose 1,5-phosphomutase | Ribose 1-phosphate <=> alpha-D-Ribose 5-phosphate | cytosol | 5.4.2.2 | CP063121_1_776 | -

Genes: CP063121_1_776, CP063121_1_239